Organism: Homo sapiens
Category: Metabolite Pathway / Metabolic

## Description
A triglyceride (TG, triacylglycerol, TAG, or triacylglyceride) is an ester derived from glycerol and three fatty acids. Triglycerides are the main constituents of body fat in humans and other animals, as well as vegetable fat. They are also present in the blood to enable the bidirectional transference of adipose fat and blood glucose from the liver, and are a major component of human skin oils. (Wikipedia) De novo biosynthesis of triglycerides is also known as the phosphatidic acid pathway, and it is mainly associated with the liver and adipose tissue. All membrane-localized enzymes are coloured dark green in the image. First, dihydroxyacetone phosphate (or glycerone phosphate) from glycolysis is used by the cytosolic enzyme glycerol-3-phosphate dehydrogenase [NAD(+)] to synthesize sn-glycerol 3-phosphate. Second, the mitochondrial outer membrane enzyme glycerol-3-phosphate acyltransferase esterifies an acyl-group to the sn-1 position of sn-glycerol 3-phosphate to form 1-acyl-sn-glycerol 3-phosphate (lysophosphatidic acid or LPA). The next three steps are localized to the endoplasmic reticulum membrane. The enzyme 1-acyl-sn-glycerol-3-phosphate acyltransferase converts LPA into phosphatidic acid (1,2-diacyl-sn-glycerol 3-phosphate) by esterifying an acyl-group to the sn-2 position of the glycerol backbone. Next, magnesium-dependent phosphatidate phosphatase catalyzes the conversion of phosphatidic acid into diacylglycerol. Last, the enzyme diacylglycerol O-acyltransferase synthesizes triacylglycerol from diacylglycerol and a fatty acyl-CoA.

## Reactions and transport
1. NADH + Dihydroxyacetone phosphate + Hydrogen Ion => NAD + Glycerol 3-phosphate; catalysed by Glycerol-3-phosphate dehydrogenase [NAD(+)], cytoplasmic (GPD1)
2. Octanoyl-CoA + Glycerol 3-phosphate => Coenzyme A + LPA(8:0/0:0); catalysed by Glycerol-3-phosphate acyltransferase 1, mitochondrial (GPAM)
3. LPA(8:0/0:0) + Isotridecanoyl-CoA => Coenzyme A + PA(8:0/i-13:0); catalysed by 1-acyl-sn-glycerol-3-phosphate acyltransferase alpha (AGPAT1)
4. Water + PA(8:0/i-13:0) => DG(8:0/i-13:0/0:0) + Phosphate; catalysed by Phosphatidate phosphatase LPIN1 (LPIN1)
5. Isoheptadecanoyl-CoA + DG(8:0/i-13:0/0:0) => Coenzyme A + TG(8:0/i-13:0/i-17:0); catalysed by Diacylglycerol O-acyltransferase 1 (DGAT1)

## Linked pathways
Glycolysis via Dihydroxyacetone phosphate

## Proteins
Glycerol-3-phosphate acyltransferase 1, mitochondrial (GPAM, Q9HCL2); Glycerol-3-phosphate dehydrogenase [NAD(+)], cytoplasmic (GPD1, P21695); 1-acyl-sn-glycerol-3-phosphate acyltransferase alpha (AGPAT1, Q99943); Diacylglycerol O-acyltransferase 1 (DGAT1, O75907); Phosphatidate phosphatase LPIN1 (LPIN1, Q14693)

## Metabolites
Coenzyme A; DG(8:0/i-13:0/0:0); Dihydroxyacetone phosphate; Glycerol 3-phosphate; Hydrogen Ion; Isoheptadecanoyl-CoA; Isotridecanoyl-CoA; LPA(8:0/0:0); NAD; NADH; Octanoyl-CoA; PA(8:0/i-13:0); Phosphate; TG(8:0/i-13:0/i-17:0); Water

## References
PMID 18238778, PMID 21873652, PMID 16214399, PMID 8944226, PMID 24549054, PMID 7772607, PMID 14702039, PMID 17974005

Pathway: De Novo Triacylglycerol Biosynthesis TG(8:0/i-13:0/i-17:0) (SMP0037568, PW038471)